1167628.4 (emmamglass/ProbioticsAndWomensHealth), a genome-scale metabolic model of Actinomyces massiliensis 4401292: subsystems with one or two reactions
The model file names no subsystems; reactions are grouped by the subsystem or pathway that their identifiers have in BiGG, VMH, KEGG or MetaCyc, so a group may be only a fragment of its pathway.
Identifiers like ard:AXF14_08580 are KEGG genes, often of other species, which seem to stand in for this genome's matching genes.

glycerol degradation V
1. Phosphoenolpyruvate:glycerone phosphotransferase (rxn00745_c), EC 2.7.1.121
   Phosphoenolpyruvate + Glycerone → Pyruvate + Glycerone-phosphate  (cytosol)
   Genes: ard:AXF14_08580 or parr:EOJ32_14045 or ahw:NCTC11636_00344 or air:NCTC12972_00822 or ard:AXF14_05305 or acta:C1701_17790

Fluorobenzoate degradation
1. 5-fluoromuconolactone lactonohydrolase (rxn07908_c), EC 3.1.1.45
   5-Fluoromuconolactone + H2O ⇌ F- + 2 H+ + Maleylacetate  (cytosol)
   Genes: dpg:DESPIGER_0862 or llu:AKJ09_01258 or bop:AXW83_24190
2. 4-fluoromuconolactone lactonohydrolase (rxn07909_c), EC 3.1.1.45
   4-Fluoromuconolactone + H2O ⇌ 2 H+ + F- + Maleylacetate  (cytosol)
   Genes: dpg:DESPIGER_0862 or llu:AKJ09_01258 or bop:AXW83_24190

Toluene degradation
1. Dienelactone Hydrolase (rxn16084_c), EC 3.1.1.45
   2-Chloro-5-methyl-cis-dienelactone + H2O ⇌ 2-Chloro-5-methylmaleylacetate + H+  (cytosol)
   Genes: dpg:DESPIGER_0862 or llu:AKJ09_01258 or bop:AXW83_24190
2. Dienelactone Hydrolase (rxn16082_c), EC 3.1.1.45
   3-Chloro-2-methylmaleylacetate + H+ → 3-Chloro-2-methyldienelactone + H2O  (cytosol)
   Genes: dpg:DESPIGER_0862 or llu:AKJ09_01258 or bop:AXW83_24190

D-Alanine metabolism
1. ALAR (rxn38030_c), EC 5.1.1.1
   L-Alanine ⇌ D-Alanine  (cytosol)
   Genes: krh:KRH_06630 or acq:AM609_02195 or rrs:RoseRS_2559
2. ALAALAr (rxn38070_c), EC 6.3.2.4
   ATP + 2 D-Alanine → ADP + Phosphate + H+ + Ala-Ala  (cytosol)
   Genes: acq:AM609_14255 or dol:Dole_1891 or actz:CWT12_03765

Biosynthesis of type II polyketide products
1. R09354 (rxn16195_c)
   Plicamycin → 4'-keto-mithramycin + 2 H+  (cytosol)
   Genes: ag:CAK50787
2. rxn04527 (rxn04527_c)
   (S)-DNPA + 2 H+ ⇌ 5-Deoxodihydrokalafungin  (cytosol)
   Genes: sdv:BN159_2506 or air:NCTC12972_01723

Naphthalene degradation
1. Alcohol:Nad+ Oxidoreductase (rxn31891_c), EC 1.1.1.1
   (2-Naphthyl)methanol + NAD ⇌ 2-Naphthaldehyde + NADH + H+  (cytosol)
   Genes: bll:BLJ_0603 or reh:H16_B1699 or nzo:SAMEA4504057_0298
2. 1-Hydroxymethylnaphthalene:Nad+ Oxidoreductase (rxn04726_c), EC 1.1.1.1
   1-Naphthalenemethanol + NAD ⇌ 1-Naphthaldehyde + NADH + H+  (cytosol)
   Genes: bll:BLJ_0603 or reh:H16_B1699 or nzo:SAMEA4504057_0298

Tyrosine metabolism
1. 3,4-Dihydroxyphenylglycolaldehyde Reductase (rxn38318_c), EC 1.1.1.1
   3,4-Dihydroxymandelaldehyde + NADH + H+ ⇌ 3,4-Dihydroxyphenylethyleneglycol + NAD  (cytosol)
   Genes: bll:BLJ_0603 or reh:H16_B1699 or nzo:SAMEA4504057_0298
2. 3-Fumarylpyruvate Fumarylhydrolase (rxn00801_c), EC 3.7.1.-, 3.7.1.20, 3.7.1.5
   3-Fumarylpyruvate + H2O → Pyruvate + H+ + Fumarate  (cytosol)
   Genes: gsk:KN400_0563

Retinol metabolism
1. Retinol Dehydrogenase (rxn32074_c), EC 1.1.1.1, 1.1.1.105
   Retinol + NAD ⇌ Retinal + NADH + H+  (cytosol)
   Genes: bll:BLJ_0603 or reh:H16_B1699 or nzo:SAMEA4504057_0298

Cyanoamino acid metabolism
1. (R)-Prunasin beta-D-glucohydrolase (rxn15343_c), EC 3.2.1.118
   H2O + (R)-Prunasin ⇌ Mandelonitrile + ALPHA-D-GLUCOSE  (cytosol)
   Genes: now:GBF35_11770 or lxy:O159_27230 or actz:CWT12_09785 or mfol:DXT68_14260 or noa:BKM31_32915
2. amygdalin beta-glucosidase (rxn15387_c), EC 3.2.1.117
   (R)-Prunasin + ALPHA-D-GLUCOSE ⇌ (R)-Amygdalin + H2O  (cytosol)
   Genes: now:GBF35_11770 or lxy:O159_27230 or actz:CWT12_09785 or mfol:DXT68_14260 or noa:BKM31_32915

Phenylpropanoid biosynthesis
1. Beta-D-Glucosyl-2-Coumarinate Glucohydrolase (rxn33569_c), EC 3.2.1.21
   beta-D-Glucosyl-2-coumarinate + H2O ⇌ 2-Coumarinate + beta-D-Glucose  (cytosol)
   Genes: now:GBF35_11770 or lxy:O159_27230 or actz:CWT12_09785 or mfol:DXT68_14260 or noa:BKM31_32915
2. S-Adenosyl-L-Methionine:Caffeoyl-Coa 3-O-Methyltransferase (rxn33703_c), EC 2.1.1.104
   5-Hydroxyferuloyl-CoA + S-Adenosyl-L-methionine ⇌ Sinapoyl-CoA + S-Adenosyl-homocysteine + H+  (cytosol)
   Genes: foh:FORMA_06730 or kit:CFP65_2063

Biosynthesis of unsaturated fatty acids
1. rxn07573 (rxn07573_c), EC 1.1.1.-
   3-Oxostearoyl-CoA + NADPH + H+ ⇌ 3-Hydroxystearoyl-CoA + NADP  (cytosol)
   Genes: acq:AM609_09355 or dwd:DSCW_59060 or blr:BRLA_33p000190 or pbv:AR543_00465 or mdx:BTO20_21530 or dwd:DSCW_59070 or bri:FDF13_03635 or asla:NCTC11923_01676

Butirosin and neomycin biosynthesis
1. FMN reductase (rxn13939_c), EC 1.5.1.-, 1.5.1.29, 1.5.1.38
   NADPH + FMN + H+ ⇌ NADP + FMNH2  (cytosol)
   Genes: alo:CRK55117 or ag:BAE07058 or actz:CWT12_11885 or avc:NCTC10951_01388
2. FMNH2:NAD+ oxidoreductase (rxn03974_c), EC 1.5.1.-, 1.5.1.29, 1.5.1.39
   NAD + FMNH2 ⇌ NADH + FMN + H+  (cytosol)
   Genes: ag:BAE07058

molybdenum cofactor biosynthesis
1. ATP:molybdopterin adenylyltransferase (rxn16574_c), EC 2.7.7.75
   Molybdopterin + ATP ⇌ 5'-O-{[({[(5aR,8R,9aR)-2-amino-4-oxo-6-sulfanyl-7-sulfido-3,5,5a,8,9a,10-hexahydro-4H-pyrano[3,2-g]pteridin-8-yl]methoxy}phosphinato)oxy]phosphinato}adenosine + PPi  (cytosol)
   Genes: geo:Geob_3732
2. Adenylyl-Molybdopterin:Molybdate Molybdate Transferase (Amp-Forming) (rxn16583_c), EC 2.10.1.1
   Molybdate + 5'-O-{[({[(5aR,8R,9aR)-2-amino-4-oxo-6-sulfanyl-7-sulfido-3,5,5a,8,9a,10-hexahydro-4H-pyrano[3,2-g]pteridin-8-yl]methoxy}phosphinato)oxy]phosphinato}adenosine + H+ ⇌ Mo-molybdopterin + H2O + AMP  (cytosol)
   Genes: bsem:WJ12_17385 or aai:AARI_04680 or acq:AM609_09715 or lxl:KDY119_02433 or dpc:A6048_01075 or ahw:NCTC11636_02109 or iva:Isova_2221

Aminoacyl-tRNA biosynthesis
1. Glu-Trna(Gln):L-Glutamine Amido-Ligase(Adp-Forming) (rxn10534_c), EC 6.3.5.7
   Glu-tRNA(Gln) + H2O + ATP + L-Glutamine ⇌ Gln-tRNA(Gln) + ADP + Phosphate + L-Glutamate + H+  (cytosol)
   Genes: avc:NCTC10951_00234 or aos:AXE84_00940 or avc:NCTC10951_00233
2. Asp-tRNA(Asn):L-glutamine amido-ligase (ADP-forming) (rxn11595_c), EC 6.3.5.6
   Asn-tRNA(Asn) + ADP + Phosphate + L-Glutamate + 2 H+ ⇌ Asp-tRNA(Asn) + H2O + ATP + L-Glutamine  (cytosol)
   Genes: avc:NCTC10951_00234 or aos:AXE84_00940 or avc:NCTC10951_00233

N-Glycan biosynthesis
1. GDPmannose:dolichyl-phosphate O-beta-D-mannosyltransferase (rxn05918_c), EC 2.4.1.83
   Dolichyl phosphate + H+ + GDP-mannose ⇌ Dolichyl phosphate D-mannose + GDP  (cytosol)
   Genes: malk:MalAC0309_1547 or hals:D7D81_14135 or psl:Psta_1435 or ges:VT84_36270 or oai:OLEAN_C32750 or fnu:FN1094 or avc:NCTC10951_00800

superpathway of cytosolic glycolysis (plants), pyruvate dehydrogenase and TCA cycle
1. 2-Oxoglutarate dehydrogenase complex (rxn17745_c), EC 1.2.1.M9, 1.2.4.2, 1.8.1.4
   NAD + CoA + 2-Oxoglutarate ⇌ NADH + CO2 + Succinyl-CoA  (cytosol)
   Genes: ahw:NCTC11636_02448 or avc:NCTC10951_00644 or nbr:O3I_019205 or aos:AXE84_10450 or keb:GXN75_02800

Tryptophan metabolism
1. 2-Oxoadipate Dehydrogenase Complex (rxn33618_c), EC 1.2.4.2, 1.8.1.4, 2.3.1.61
   2-Oxoadipate + NAD + CoA ⇌ Glutaryl-CoA + NADH + CO2  (cytosol)
   Genes: ahw:NCTC11636_02448
2. Indole Acetamide Hydrolase (rxn38702_c), EC 3.5.1.4
   Indole-3-acetamide + H2O → Indoleacetate + NH3  (cytosol)
   Genes: vei:Veis_0353 or lagg:B0E33_10030

phenazine-1-carboxylate biosynthesis
1. (2S)-2-Amino-4-Deoxychorismate:L-Glutamate Aminotransferase (rxn13801_c), EC 2.6.1.86
   L-Glutamine + Chorismate ⇌ 2-amino-2-deoxyisochorismic acid + L-Glutamate  (cytosol)
   Genes: mste:MSTE_00260

Glycosphingolipid biosynthesis - ganglio series
1. N-Acetyl-D-galactosaminyl-(N-acetylneuraminyl)-D-galactosyl-D- glucosylceramide N-acetylhexosaminohydrolase (rxn15478_c), EC 3.2.1.52
   GM2 + H2O ⇌ N-Acetyl-beta-D-galactosamine + GM3  (cytosol)
   Genes: gdj:Gdia_1396

Styrene degradation
1. Acrylamidase (rxn38278_c), EC 3.5.1.4
   Acrylamide + H2O → Acrylate + NH3  (cytosol)
   Genes: vei:Veis_0353 or lagg:B0E33_10030

pyruvate fermentation to acetate and lactate I
1. Pyruvate Dehydrogenase (rxn30418_c), EC 1.2.1.-, 1.2.1.M10, 1.2.4.1
   NAD + CoA + Pyruvate ⇌ NADH + CO2 + Acetyl-CoA  (cytosol)
   Genes: acq:AM609_07500 or avc:NCTC10951_00644 or nbr:O3I_019205 or aoz:HUE56_24550 or keb:GXN75_02800

unsaturated, even numbered fatty acid beta-oxidation
1. Atech2 (rxn32636_c), EC 4.2.1.119, 4.2.1.17, 4.2.1.55
   3-Hydroxybutanoyl-CoA ⇌ H2O + Crotonyl-CoA  (cytosol)
   Genes: dex:HWD60_13890

Carbon fixation in photosynthetic organisms
1. Transketolase, Putative (rxn31366_c), EC 2.2.1.1
   D-fructose-6-phosphate + Glyceraldehyde3-phosphate ⇌ D-Xylulose5-phosphate + D-Erythrose4-phosphate  (cytosol)
   Genes: ahw:NCTC11636_01207 or actc:CHIBA101_2389 or actc:CHIBA101_2388 or apv:Apar_0129
2. Sedoheptulose 1,7-Bisphosphate D-Glyceraldehyde-3-Phosphate-Lyase (rxn31868_c), EC 4.1.2.-, 4.1.2.13
   D-Erythrose4-phosphate + Glycerone-phosphate ⇌ Sedoheptulose 1,7-bisphosphate  (cytosol)
   Genes: ahw:NCTC11636_02053 or ard:AXF14_06135 or acq:AM609_13245

C5-Branched dibasic acid metabolism
1. Itaconate--CoA ligase (ADP-forming) (rxn30152_c), EC 6.2.1.5
   Itaconate + ATP + CoA ⇌ Itaconyl-CoA + ADP + Phosphate  (cytosol)
   Genes: ard:AXF14_00935 or aos:AXE84_08465

Caprolactam degradation
1. epsilon-Caprolactone lactonohydrolase (rxn02663_c), EC 3.1.1.-, 3.1.1.17
   2-Oxepanone + H2O → 6-Hydroxyhexanoate + H+  (cytosol)
   Genes: seq:SZO_15360 or psl:Psta_4204
2. N-cyclohexylformamide hydro-lyase (rxn04023_c), EC 4.2.1.103
   N-Cyclohexylformamide + H+ ⇌ Cyclohexyl isocyanide + H2O  (cytosol)
   Genes: lcp:LC55x_3361 or paef:R50345_11995

Phosphonate and phosphinate metabolism
1. acetyl-CoA:demethylphosphinothricin N-acetyltransferase (rxn14043_c), EC 2.3.1.-, 2.3.1.183
   Demethylphosphinothricin + Acetyl-CoA ⇌ CoA + H+ + N-Adpt  (cytosol)
   Genes: sast:CD934_19325
2. N-acetyldemethylphosphinothricin:L-alanine:L-alanine ligase(AMP-forming) (rxn13979_c)
   N-Adpt + H2O + 3 ATP + 2 L-Alanine ⇌ N-Acetyldemethylphosphinothricin tripeptide + 3 PPi + 3 AMP + 6 H+  (cytosol)
   Genes: ag:CAJ14037

Ascorbate and aldarate metabolism
1. L-Galactose:Nad+ 1-Oxidoreductase (rxn07490_c), EC 1.1.1.122, 1.1.1.316
   L-Galactose + NAD ⇌ L-Galactono-1,4-lactone + NADH + H+  (cytosol)
   Genes: moy:CVS54_03332
2. L-Gulono-1,4-lactone lactonohydrolase (rxn32924_c), EC 3.1.1.17, 3.1.1.25
   L-Gulonolactone + H2O ⇌ Gulonate + H+  (cytosol)
   Genes: psl:Psta_4204

enterobacterial common antigen biosynthesis
1. Udp-N-Acetyl-D-Glucosamine:Undecaprenyl-Phosphate N-Acetyl-D-Glucosamine Phosphotransferase (rxn08040_c), EC 2.7.8.33
   UDP-N-acetylglucosamine + Undecaprenylphosphate ⇌ Undecaprenyl diphospho N-acetyl-glucosamine + UMP  (cytosol)
   Genes: actz:CWT12_09710 or now:GBF35_33210 or gur:Gura_3046

Polyketide sugar unit biosynthesis
1. Dtdp-3-Amino-3,4,6-Trideoxy-D-Glucose:2-Oxoglutarate Aminotransferase (rxn04288_c), EC 2.6.1.-
   dTDP-3-oxo-4,6-dideoxy-D-glucose + L-Glutamate ⇌ dTDP-3-amino-3,4,6-trideoxy-D-glucose + 2-Oxoglutarate  (cytosol)
   Genes: salj:SMD11_1659

Biosynthesis of ansamycins
1. rxn04442 (rxn04442_c), EC 5.3.1.-
   Kanosamine 6-phosphate ⇌ Aminofructose 6-phosphate  (cytosol)
   Genes: actz:CWT12_02050
2. 1-deoxy-1-imino-D-erythrose 4-phosphate synthase (rxn38499_c), EC 2.2.1.1
   Aminofructose 6-phosphate + ribose-5-phosphate ⇌ Iminoerythrose 4-phosphate + Sedoheptulose7-phosphate  (cytosol)
   Genes: ahw:NCTC11636_01207 or actc:CHIBA101_2389 or actc:CHIBA101_2388 or apv:Apar_0129

lactose degradation II
1. 3-Ketolactose Hydrolase (rxn38162_c), EC 3.2.1.23
   3-Ketolactose + H2O ⇌ 3-Keto-beta-D-galactose + beta-D-Glucose  (cytosol)
   Genes: tth:TT_P0220 or acq:AM609_13255

Lipoic acid metabolism
1. octanoyl-[acp]:protein N6-octanoyltransferase (rxn07580_c), EC 2.3.1.181
   Apoprotein + Octanoyl-ACP ⇌ Protein N6-(octanoyl)lysine + H+ + ACP  (cytosol)
   Genes: ard:AXF14_09995 or mbd:MEBOL_006205

Penicillin and cephalosporin biosynthesis
1. Cephalosporin-C acetylhdrolase (rxn02196_c), EC 3.1.1.41
   Cephalosporin C + H2O ⇌ Deacetylcephalosporin C + Acetate + H+  (cytosol)
   Genes: tco:Theco_1700
2. Penicillin amidohydrolase (rxn06112_c), EC 3.5.1.11
   Penam + H2O ⇌ 6-Aminopenicillanate + Carboxylic acid  (cytosol)
   Genes: fsl:EJO69_02580 or psuu:Psuf_084930

Steroid hormone biosynthesis
1. Estrone 3-sulfate sulfohydrolase (rxn02798_c), EC 3.1.6.1, 3.1.6.2
   Estrone 3-sulfate + H2O → Estrone + Sulfate + H+  (cytosol)
   Genes: vir:X953_15095

Biosynthesis of vancomycin group antibiotics
1. rxn04476 (rxn04476_c)
   dTDP-3-amino-2,3,6-trideoxy-D-threo-hexopyranos-4-ulose + S-Adenosyl-L-methionine → dTDP-3-amino-2,3,6-trideoxy-C-methyl-D-erythro-hexopyranos-4-ulose + S-Adenosyl-homocysteine + H+  (cytosol)
   Genes: ahm:TL08_05820

Taurine and hypotaurine metabolism
1. Acetyl-Coa:Phosphate Acetyltransferase (rxn34298_c), EC 2.3.1.8
   Phosphate + Acetyl-CoA ⇌ Acetylphosphate + CoA  (cytosol)
   Genes: actz:CWT12_10080
2. Acetate Kinase (Ec:2.7.2.1) (rxn34299_c), EC 2.7.2.15
   ATP + Acetate ⇌ ADP + Acetylphosphate  (cytosol)
   Genes: air:NCTC12972_01371

superpathway of seleno-compound metabolism
1. O3-Acetyl-L-serine acetate-lyase (adding hydrogen sulfide) (rxn35480_c), EC 2.5.1.47
   Selenide + O-Acetyl-L-serine ⇌ Selenocysteine + Acetate  (cytosol)
   Genes: acq:AM609_08745

Tropane, piperidine and pyridine alkaloid biosynthesis
1. (S)-2-Amino-6-Oxohexanoate Hydro-Lyase (Spontaneous) (rxn01664_c), EC 1.4.1.18
   delta1-Piperideine-6-L-carboxylate + H2O + H+ ⇌ 2-Aminoadipate 6-semialdehyde  (cytosol)
   Genes: lpil:LIP_2409
2. L-Lysine:NAD+ 6-oxidoreductase (deaminating) (rxn00309_c), EC 1.4.1.18
   H2O + NAD + L-Lysine ⇌ Allysine + NADH + NH3 + H+  (cytosol)
   Genes: lpil:LIP_2409

Ether lipid metabolism
1. R07385 (rxn33140_c), EC 3.1.4.4
   Plasmenylethanolamine + H2O ⇌ 2-Acyl-1-(1-alkenyl)-sn-glycero-3-phosphate + H+ + Aminoethanol  (cytosol)
   Genes: fsi:Flexsi_0525

trehalose degradation I (low osmolarity)
1. R06113 (rxn15074_c), EC 3.2.1.122, 3.2.1.93
   H2O + Trehalose 6-phosphate ⇌ beta-D-Glucose + beta-D-Glucose 6-phosphate  (cytosol)
   Genes: actz:CWT12_08280

S-methyl-5'-thioadenosine degradation III
1. S-Methyl-5'-Thioadenosine Amidohydrolase (rxn16503_c), EC 3.5.4.31
   H2O + H+ + 5-Methylthioadenosine ⇌ 5'-Deoxy-5'-methylthioinosine + NH3  (cytosol)
   Genes: ami:Amir_2899

Puromycin biosynthesis
1. rxn03942 (rxn03942_c), EC 2.3.-.-
   N6,N6,O-Trimethylpuromycin-5'-phosphate + Acetyl-CoA → N-Acetyl-N6,N6,O-tridemethylpuromycin-5'-phosphate + CoA + H+  (cytosol)
   Genes: ag:AAA64928

Lysine degradation
1. glutarate-semialdehyde:NAD+ oxidoreductase (rxn01729_c), EC 1.2.1.20
   5-Oxopentanoate + H2O + NAD ⇌ Glutarate + NADH + 2 H+  (cytosol)
   Genes: acq:AM609_05935

Bisphenol degradation
1. 4-Hydroxyacetophenone Monooxygenase (rxn17099_c), EC 1.14.13.84
   4'-Hydroxyacetophenone + NADPH + O2 → 4-Hydroxyphenylacetate + H2O + NADP  (cytosol)
   Genes: pve:UC34_06840

fatty acid beta-oxidation II (peroxisome)
1. Acyl-Coa Oxidase (rxn35693_c), EC 1.3.3.6
   Hexanoyl-CoA + O2 → H2O2 + (2E)-Hexenoyl-CoA  (cytosol)
   Genes: fnu:FN1424

Biosynthesis of 12-, 14- and 16-membered macrolides
1. rxn04312 (rxn04312_c), EC 2.4.1.317
   dTDP-6-deoxy-D-allose + 5-O-beta-D-Mycaminosyltylonolide ⇌ Demethyllactenocin + dTDP  (cytosol)
   Genes: ag:CAA06512

iron reduction and absorption
1. RXN-9458.ce (rxn25583_c)
   2 Fe2+ [extracellular] ⇌ 2 Fe2+ [cytosol]

nitrate reduction I (denitrification)
1. nitrate transport in via nitrite antiport (rxn10177_c)
   Nitrate [extracellular] + Nitrite [extracellular] ⇌ Nitrite [cytosol] + Nitrate [cytosol]

L-lysine biosynthesis I
1. L-Aspartate-4-Semialdehyde Hydro-Lyase (Adding Pyruvate And Cyclizing) (rxn01644_c), EC 4.2.1.52
   Pyruvate + L-Aspartate4-semialdehyde → Dihydrodipicolinate + 2 H2O + H+  (cytosol)

1,3-propanediol biosynthesis (engineered)
1. D-glucose transport in via proton symport (rxn05573_c)
   D-Glucose [extracellular] + H+ [extracellular] ⇌ D-Glucose [cytosol] + H+ [cytosol]

nitrite-dependent anaerobic methane oxidation
1. R09996 (rxn16842_c)
   2 NO ⇌ O2 + N2  (cytosol)